. (ModelSEED/MicrobiomeNotebooks): Thiamine metabolism
Organism: Marvinbryantia formatexigens DSM 14469
8 reactions and 6 genes.
The model file names no subsystems; reactions are grouped by the subsystem or pathway that their identifiers have in BiGG, VMH, KEGG or MetaCyc, so a group may be only a fragment of its pathway.

1. ATP:4-amino-5-hydroxymethyl-2-methylpyrimidine 5-phosphotransferase (rxn02484_c0), EC 2.7.1.49
   ATP + Toxopyrimidine -> ADP + H+ + 4-Amino-5-phosphomethyl-2-methylpyrimidine  (cytosol)
   Genes: GEHMID_04785

2. ATP:4-amino-2-methyl-5-phosphomethylpyrimidine phosphotransferase (rxn03108_c0), EC 2.7.4.7
   ATP + H+ + 4-Amino-5-phosphomethyl-2-methylpyrimidine -> ADP + 4-Amino-2-methyl-5-diphosphomethylpyrimidine  (cytosol)
   Genes: GEHMID_04785

3. 2-methyl-4-amino-5-hydroxymethylpyrimidine-diphosphate:4-methyl-5-(2-phosphoethyl)-thiazole 2-methyl-4-aminopyridine-5-methenyltransferase (rxn02305_c0), EC 2.5.1.3
   4-Methyl-5--2-phosphoethyl-thiazole + 4-Amino-2-methyl-5-diphosphomethylpyrimidine -> PPi + Thiamine phosphate  (cytosol)
   Genes: GEHMID_04790

4. thiamine-phosphate diphosphorylase (rxn23042_c0), EC 2.5.1.3
   2 H+ + 4-Amino-2-methyl-5-diphosphomethylpyrimidine + 2-(2-Carboxy-4-methylthiazol-5-yl)ethyl phosphate -> CO2 + PPi + Thiamine phosphate  (cytosol)
   Genes: GEHMID_04790

5. ATP:thiamine diphosphotransferase (rxn00440_c0), EC 2.7.6.2
   ATP + Thiamin -> AMP + TPP + H+  (cytosol)
   Genes: GEHMID_15580 or GEHMID_15580

6. 1-Deoxy-D-xylulose-5-phosphate pyruvate-lyase (carboxylating) (rxn03909_c0), EC 2.2.1.7
   Pyruvate + H+ + Glyceraldehyde3-phosphate -> CO2 + 1-deoxy-D-xylulose5-phosphate  (cytosol)
   Genes: GEHMID_00025

7. ATP:4-methyl-5-(2-hydroxyethyl)-thiazole 2-phosphotransferase (rxn03075_c0), EC 2.7.1.50
   ATP + 4-Methyl-5--2-hydroxyethyl-thiazole -> ADP + H+ + 4-Methyl-5--2-phosphoethyl-thiazole  (cytosol)
   Genes: GEHMID_04795

8. thiC (gene name) (rxn20643_c0), EC 4.1.99.17
   S-Adenosyl-L-methionine + AIR -> Formate + L-Methionine + H+ + CO + 4-Amino-5-phosphomethyl-2-methylpyrimidine + 5'-Deoxyadenosine  (cytosol)
   Genes: GEHMID_04800

Genes: GEHMID_04790, GEHMID_04785, GEHMID_15580, GEHMID_00025, GEHMID_04795, GEHMID_04800